Arginine and proline metabolism in Manihot esculenta
Subsystem of Manihot_esculenta_SEED_model (dengxiao01/model_contorl), a genome-scale metabolic model of Manihot esculenta. It holds 25 reactions and 16 genes.
The model file names no subsystems; reactions are grouped by the subsystem or pathway that their identifiers have in BiGG, VMH, KEGG or MetaCyc, so a group may be only a fragment of its pathway.

1. ATP:L-glutamate 5-phosphotransferase (rxn00179_c0), EC 2.7.2.11
   ATP + L-Glutamate ⇌ ADP + L-Glutamyl 5-phosphate  (cytosol_0)
   Genes: cassava4.1_002381m or cassava4.1_002371m

2. L glutamate 5 semialdehyde NADP plus 5 oxidoreductase phosphorylating (rxn02373_c0), EC 1.2.1.41
   NADP + Phosphate + L-Glutamate5-semialdehyde ⇌ NADPH + H+ + L-Glutamyl 5-phosphate  (cytosol_0)
   Genes: cassava4.1_002381m or cassava4.1_002371m

3. L-Arginine amidinohydrolase (rxn00394_d0), EC 3.5.3.1
   H2O + L-Arginine → Ornithine + Urea  (stroma_0)
   Genes: cassava4.1_011323m or cassava4.1_011300m

4. Carbamoyl-phosphate:L-ornithine carbamoyltransferase (rxn01019_d0), EC 2.1.3.3
   Ornithine + Carbamoylphosphate ⇌ Phosphate + H+ + Citrulline  (stroma_0)
   Genes: cassava4.1_009303m

5. N2-Acetyl-L-ornithine:L-glutamate N-acetyltransferase (rxn01636_d0), EC 2.3.1.35
   L-Glutamate + N-Acetylornithine ⇌ Ornithine + N-Acetyl-L-glutamate  (stroma_0)
   Genes: cassava4.1_009070m

6. ATP:N-acetyl-L-glutamate 5-phosphotransferase (rxn01917_d0), EC 2.7.2.8
   ATP + N-Acetyl-L-glutamate ⇌ ADP + n-acetylglutamyl-phosphate  (stroma_0)
   Genes: cassava4.1_010782m or cassava4.1_010643m

7. N acetyl L glutamate 5 semialdehyde NADP plus 5 oxidoreductase phosphrylating d0 (rxn02465_d0), EC 1.2.1.38
   NADP + Phosphate + 2-Acetamido-5-oxopentanoate ⇌ NADPH + H+ + n-acetylglutamyl-phosphate  (stroma_0)
   Genes: cassava4.1_008996m

8. L-Arginine amidinohydrolase (rxn00394_m0), EC 3.5.3.1
   H2O + L-Arginine → Ornithine + Urea  (mitochondria_0)
   Genes: cassava4.1_011323m or cassava4.1_011300m

9. Ornithine oxo glutarate aminotransferase m0 (rxn20496_m0), EC 2.6.1.13
   2-Oxoglutarate + Ornithine ⇌ L-Glutamate + L-Glutamate5-semialdehyde  (mitochondria_0)
   Genes: cassava4.1_006859m

10. L-glutamate 5-semialdehyde dehydratase (spontaneous) (rxn02374_m0)
   L-Glutamate5-semialdehyde → H2O + H+ + 1-Pyrroline-5-carboxylate  (mitochondria_0)
   Genes: unknown gene

11. N2-Acetyl-L-ornithine amidohydrolase (rxn00469_c0), EC 3.5.1.14, 3.5.1.16
   H2O + N-Acetylornithine ⇌ Acetate + Ornithine  (cytosol_0)
   Genes: unknown gene

12. L-Proline:NAD+ 5-oxidoreductase (rxn00929_c0), EC 1.5.1.2
   NAD + L-Proline ⇌ NADH + 2 H+ + 1-Pyrroline-5-carboxylate  (cytosol_0)
   Genes: cassava4.1_013665m

13. L-Proline:NADP+ 5-oxidoreductase (rxn00931_c0), EC 1.5.1.2
   NADP + L-Proline ⇌ NADPH + 2 H+ + 1-Pyrroline-5-carboxylate  (cytosol_0)
   Genes: cassava4.1_013665m

14. L-Proline:NAD+ 5-oxidoreductase (rxn00929_d0), EC 1.5.1.2
   NAD + L-Proline ⇌ NADH + 2 H+ + 1-Pyrroline-5-carboxylate  (stroma_0)
   Genes: cassava4.1_013665m

15. L-Proline:NADP+ 5-oxidoreductase (rxn00931_d0), EC 1.5.1.2
   NADP + L-Proline ⇌ NADPH + 2 H+ + 1-Pyrroline-5-carboxylate  (stroma_0)
   Genes: cassava4.1_013665m

16. N2-Acetyl-L-ornithine:2-oxoglutarate aminotransferase (rxn01637_d0), EC 2.6.1.11
   2-Oxoglutarate + N-Acetylornithine ⇌ L-Glutamate + 2-Acetamido-5-oxopentanoate  (stroma_0)
   Genes: cassava4.1_006975m or cassava4.1_007524m

17. ATP:L-glutamate 5-phosphotransferase (rxn00179_d0), EC 2.7.2.11
   ATP + L-Glutamate ⇌ ADP + L-Glutamyl 5-phosphate  (stroma_0)
   Genes: cassava4.1_002381m or cassava4.1_002371m

18. L glutamate 5 semialdehyde NADP plus 5 oxidoreductase phosphorylating d0 (rxn02373_d0), EC 1.2.1.41
   NADP + Phosphate + L-Glutamate5-semialdehyde ⇌ NADPH + H+ + L-Glutamyl 5-phosphate  (stroma_0)
   Genes: cassava4.1_002381m or cassava4.1_002371m

19. Acetyl-CoA:L-glutamate N-acetyltransferase (rxn00192_d0), EC 2.3.1.1
   Acetyl-CoA + L-Glutamate → CoA + H+ + N-Acetyl-L-glutamate  (stroma_0)
   Genes: cassava4.1_007870m or cassava4.1_003749m or cassava4.1_009070m

20. L-glutamate 5-semialdehyde dehydratase (spontaneous) (rxn02374_c0)
   L-Glutamate5-semialdehyde → H2O + H+ + 1-Pyrroline-5-carboxylate  (cytosol_0)
   Genes: unknown gene

21. L-glutamate 5-semialdehyde dehydratase (spontaneous) (rxn02374_d0)
   L-Glutamate5-semialdehyde → H2O + H+ + 1-Pyrroline-5-carboxylate  (stroma_0)
   Genes: unknown gene

22. L-glutamate 5-semialdehyde dehydratase (spontaneous) (rxn02374_v0)
   L-Glutamate5-semialdehyde → H2O + H+ + 1-Pyrroline-5-carboxylate  (vacuole_0)
   Genes: unknown gene

23. L-glutamate 5-semialdehyde dehydratase (spontaneous) (rxn02374_x0)
   L-Glutamate5-semialdehyde → H2O + H+ + 1-Pyrroline-5-carboxylate  (peroxisome_0)
   Genes: unknown gene

24. L-Arginine,NADPH:oxygen oxidoreductase (nitric-oxide-forming) (rxn14058_d0), EC 1.14.13.39
   3 NADPH + 4 O2 + 2 L-Arginine + H+ → 4 H2O + 3 NADP + 2 Citrulline + 2 NO  (stroma_0)
   Genes: cassava4.1_007735m

25. L-Arginine,NADPH:oxygen oxidoreductase (nitric-oxide-forming) (rxn14058_m0), EC 1.14.13.39
   3 NADPH + 4 O2 + 2 L-Arginine + H+ → 4 H2O + 3 NADP + 2 Citrulline + 2 NO  (mitochondria_0)
   Genes: cassava4.1_007735m

Genes: cassava4.1_002381m, cassava4.1_002371m, cassava4.1_007870m, cassava4.1_003749m, cassava4.1_009070m, cassava4.1_011323m, cassava4.1_011300m, cassava4.1_013665m, cassava4.1_009303m, cassava4.1_006975m, cassava4.1_007524m, cassava4.1_010782m, cassava4.1_010643m, cassava4.1_008996m, cassava4.1_007735m, cassava4.1_006859m